pl2_transposed_filled_constrained (YahyaFarooqi/AntiGEM): Purine and Pyrimidine Biosynthesis
Organism: Bacillus subtilis subsp. subtilis str. 168
16 reactions and 15 genes.
The model file names no subsystems; reactions are grouped by the subsystem or pathway that their identifiers have in BiGG, VMH, KEGG or MetaCyc, so a group may be only a fragment of its pathway.

reaction | equation | compartment | EC | gene rule | PMID
Aspartate carbamoyltransferase | L-Aspartate + Carbamoyl phosphate → N-Carbamoyl-L-aspartate + H+ + Phosphate | cytosol | 2.1.3.2 | pyrB | -
Dihydroorotase | (S)-Dihydroorotate + H2O ⇌ N-Carbamoyl-L-aspartate + H+ | cytosol | 3.5.2.3 | pyrC | -
Dihydoorotic acid dehydrogenase  irreversible | (S)-Dihydroorotate + O2 ⇌ Hydrogen peroxide + Orotate | cytosol | 1.3.99.11 | pyrK and pyrD | -
Orotate phosphoribosyltransferase | Orotidine 5'-phosphate + Diphosphate ⇌ Orotate + 5-Phospho-alpha-D-ribose 1-diphosphate | cytosol | 2.4.2.10 | pyrE | -
Glutamine phosphoribosyldiphosphate amidotransferase | L-Glutamine + H2O + 5-Phospho-alpha-D-ribose 1-diphosphate → L-Glutamate + Diphosphate + 5-Phospho-beta-D-ribosylamine | cytosol | 2.4.2.14 | purF | -
Phosphoribosylglycinamide synthase | ATP + Glycine + 5-Phospho-beta-D-ribosylamine → ADP + N1-(5-Phospho-D-ribosyl)glycinamide + H+ + Phosphate | cytosol | 6.3.4.13 | purD | -
Phosphoribosylglycinamide formyltransferase | 10-Formyltetrahydrofolate + N1-(5-Phospho-D-ribosyl)glycinamide → N2-Formyl-N1-(5-phospho-D-ribosyl)glycinamide + H+ + 5,6,7,8-Tetrahydrofolate | cytosol | 2.1.2.2 | purN | -
Phosphoribosylaminoimidazolecarboxamide formyltransferase | 10-Formyltetrahydrofolate + 5-Amino-1-(5-Phospho-D-ribosyl)imidazole-4-carboxamide ⇌ 5-Formamido-1-(5-phospho-D-ribosyl)imidazole-4-carboxamide + 5,6,7,8-Tetrahydrofolate | cytosol | 2.1.2.3 | purH | -
IMP cyclohydrolase | 5-Formamido-1-(5-phospho-D-ribosyl)imidazole-4-carboxamide → H2O + IMP | cytosol | 2.1.2.3, 3.5.4.10 | purH | -
Adenylosuccinate synthase | L-Aspartate + GTP + IMP → N6-(1,2-Dicarboxyethyl)-AMP + GDP + 2 H+ + Phosphate | cytosol | 6.3.4.4 | purA | -
Adenylsuccinate lyase | N6-(1,2-Dicarboxyethyl)-AMP ⇌ AMP + Fumarate | cytosol | 4.3.2.2 | purB | -
Adenylosuccinate lyase | (S)-2-[5-Amino-1-(5-phospho-D-ribosyl)imidazole-4-carboxamido]succinate ⇌ 5-Amino-1-(5-Phospho-D-ribosyl)imidazole-4-carboxamide + Fumarate | cytosol | 4.3.2.2 | purB | -
IMP dehydrogenase | H2O + IMP + NAD+ → H+ + NADH + Xanthosine 5'-phosphate | cytosol | 1.1.1.205 | guaB | -
GMP synthase | ATP + L-Glutamine + H2O + Xanthosine 5'-phosphate → AMP + L-Glutamate + GMP + 2 H+ + Diphosphate | cytosol | 6.3.5.2 | guaA | -
Phosphoribosylaminoimidazolesuccinocarboxamide synthase | 5-amino-1-(5-phospho-D-ribosyl)imidazole-4-carboxylate + L-Aspartate + ATP ⇌ (S)-2-[5-Amino-1-(5-phospho-D-ribosyl)imidazole-4-carboxamido]succinate + ADP + H+ + Phosphate | cytosol | 6.3.2.6 | purC | -
Orotidine-5'-phosphate decarboxylase | H+ + Orotidine 5'-phosphate → CO2 + UMP | cytosol | 4.1.1.23 | pyrF | -

Genes: purB, purA, purH, pyrB, pyrC, pyrK, pyrD, purF, purN, guaA, guaB, purD, purC, pyrF, pyrE